One subsystem of AGORA2 Staphylococcus aureus M0427, a genome-scale metabolic model of Staphylococcus aureus M0427, version 2.01: 160 reactions and 22 genes (part 2 of 2).

82. isotetradecanoyl-CDPdiacylglycerolsn-glycerol-3-phosphate 3-phosphatidyltransferase, EC 2.7.8.5
   CDP-1,2-diisotetradecanoylglycerol (12-methyl-tridecanoyl, iso-C14) + Glycerol 3-phosphate => CMP + proton + Phosphatidylglycerophosphate (12-methyltridecanoyl, iso-C14)  (cytosol)
   Genes: U11_RS09880
   MetaNetX MNXR28718

83. isopentadecanoyl-glycerol-3-phosphate O-acyltransferase, EC 2.3.1.15
   Glycerol 3-phosphate + proton + fa3coa,Iso-C15:0 CoA Isopentadecanoyl-CoA => 1-isopentadecanoyl-sn-glycerol 3-phosphate (13-methyl-tetradecanoyl, iso-C15) + Coenzyme A  (cytosol)
   Genes: U11_RS09605 and U11_RS10230
   MetaNetX MNXR28665

84. isopentadecanoyl-1-acylglycerol-3-phosphate O-acyltransferase, EC 2.3.1.51
   1-isopentadecanoyl-sn-glycerol 3-phosphate (13-methyl-tetradecanoyl, iso-C15) + fa3coa,Iso-C15:0 CoA Isopentadecanoyl-CoA => Coenzyme A + proton + 1,2-diisopentadecanoyl-sn-glycerol 3-phosphate (13-methyl-tetradecanoyl, iso-C15)  (cytosol)
   Genes: U11_RS12035
   MetaNetX MNXR28674

85. isopentadecanoyl-phosphatidate cytidylyltransferase, EC 2.7.7.41
   CTP + proton + 1,2-diisopentadecanoyl-sn-glycerol 3-phosphate (13-methyl-tetradecanoyl, iso-C15) => CDP-1,2-diisopentadecanoylglycerol (13-methyl-tetradecanoyl, iso-C15) + Diphosphate  (cytosol)
   Genes: U11_RS09770
   MetaNetX MNXR80504

86. isopentadecanoyl-CDPdiacylglycerolsn-glycerol-3-phosphate 3-phosphatidyltransferase, EC 2.7.8.5
   CDP-1,2-diisopentadecanoylglycerol (13-methyl-tetradecanoyl, iso-C15) + Glycerol 3-phosphate => CMP + proton + Phosphatidylglycerophosphate (13-methyltetradecanoyl, iso-C15)  (cytosol)
   Genes: U11_RS09880
   MetaNetX MNXR28719

87. isohexadecanoyl-glycerol-3-phosphate O-acyltransferase, EC 2.3.1.15
   Glycerol 3-phosphate + proton + fa6coa,Iso-C16:0 CoA Isohexadecanoyl-CoA => 1-isohexadecanoyl-sn-glycerol 3-phosphate (14-methyl-pentadecanoyl, iso-C16) + Coenzyme A  (cytosol)
   Genes: U11_RS09605 and U11_RS10230
   MetaNetX MNXR28667

88. isohexadecanoyl-1-acylglycerol-3-phosphate O-acyltransferase, EC 2.3.1.51
   1-isohexadecanoyl-sn-glycerol 3-phosphate (14-methyl-pentadecanoyl, iso-C16) + fa6coa,Iso-C16:0 CoA Isohexadecanoyl-CoA => Coenzyme A + proton + 1,2-diisohexadecanoyl-sn-glycerol 3-phosphate (14-methyl-pentadecanoyl, iso-C16)  (cytosol)
   Genes: U11_RS12035
   MetaNetX MNXR28676

89. isohexadecanoyl-phosphatidate cytidylyltransferase, EC 2.7.7.41
   CTP + proton + 1,2-diisohexadecanoyl-sn-glycerol 3-phosphate (14-methyl-pentadecanoyl, iso-C16) => CDP-1,2-diisohexadecanoylglycerol (14-methyl-pentadecanoyl, iso-C16) + Diphosphate  (cytosol)
   Genes: U11_RS09770
   MetaNetX MNXR80506

90. isohexadecanoyl-CDPdiacylglycerolsn-glycerol-3-phosphate 3-phosphatidyltransferase, EC 2.7.8.5
   CDP-1,2-diisohexadecanoylglycerol (14-methyl-pentadecanoyl, iso-C16) + Glycerol 3-phosphate => CMP + proton + Phosphatidylglycerophosphate (14-methylpentadecanoyl, iso-C16)  (cytosol)
   Genes: U11_RS09880
   MetaNetX MNXR28721

91. isoheptadecanoyl-glycerol-3-phosphate O-acyltransferase, EC 2.3.1.15
   Glycerol 3-phosphate + fa11coa, Iso-C17:0 CoA Isoheptadecanoyl-CoA => 1-isoheptadecanoyl-sn-glycerol 3-phosphate (15-methyl-hexadecanoyl, iso-C17) + Coenzyme A  (cytosol)
   Genes: U11_RS09605 and U11_RS10230
   MetaNetX MNXR28662

92. isoheptadecanoyl-1-acylglycerol-3-phosphate O-acyltransferase, EC 2.3.1.51
   1-isoheptadecanoyl-sn-glycerol 3-phosphate (15-methyl-hexadecanoyl, iso-C17) + fa11coa, Iso-C17:0 CoA Isoheptadecanoyl-CoA => Coenzyme A + 1,2-diisoheptadecanoyl-sn-glycerol 3-phosphate (15-methyl-hexadecanoyl, iso-C17)  (cytosol)
   Genes: U11_RS12035
   MetaNetX MNXR28672

93. isoheptadecanoyl-phosphatidate cytidylyltransferase, EC 2.7.7.41
   CTP + proton + 1,2-diisoheptadecanoyl-sn-glycerol 3-phosphate (15-methyl-hexadecanoyl, iso-C17) => CDP-1,2-diisoheptadecanoylglycerol (15-methyl-hexadecanoyl, iso-C17) + Diphosphate  (cytosol)
   Genes: U11_RS09770
   MetaNetX MNXR80501

94. isoheptadecanoyl-CDPdiacylglycerolsn-glycerol-3-phosphate 3-phosphatidyltransferase, EC 2.7.8.5
   CDP-1,2-diisoheptadecanoylglycerol (15-methyl-hexadecanoyl, iso-C17) + Glycerol 3-phosphate => CMP + proton + Phosphatidylglycerophosphate (15-methyl-hexadecanoyl, iso-C17)  (cytosol)
   Genes: U11_RS09880
   MetaNetX MNXR28716

95. isoheptadecanoyl-Phosphatidylglycerophosphate phosphohydrolase, EC 3.1.3.27
   Water + Phosphatidylglycerophosphate (15-methyl-hexadecanoyl, iso-C17) => Phosphatidylglycerol (15-methyl-hexadecanoyl, iso-C17) + hydrogenphosphate  (cytosol)
   MetaNetX MNXR28722

96. isoheptadecanoyl-CDPdiacylglycerol-serine O-phosphatidyltransferase, EC 2.7.8.8
   CDP-1,2-diisoheptadecanoylglycerol (15-methyl-hexadecanoyl, iso-C17) + L-serine => CMP + proton + Phosphatidylserine (15-methyl-hexadecanoyl, iso-C17)  (cytosol)
   MetaNetX MNXR28683

97. isoheptadecanoyl-phosphatidylserine decarboxylase, EC 4.1.1.65
   proton + Phosphatidylserine (15-methyl-hexadecanoyl, iso-C17) => Carbon dioxide + Phosphatidylethanolamine (15-methyl-hexadecanoyl, iso-C17)  (cytosol)
   MetaNetX MNXR28689

98. isoheptadecanoyl-phosphatidic acid phosphatase, EC 3.1.3.4
   Water + 1,2-diisoheptadecanoyl-sn-glycerol 3-phosphate (15-methyl-hexadecanoyl, iso-C17) => 1,2-Diisoheptadecanoyl-sn-glycerol + hydrogenphosphate  (cytosol)
   MetaNetX MNXR28695

99. isoheptadecanoyl-Diacylglycerol kinase, EC 2.7.1.107
   1,2-Diisoheptadecanoyl-sn-glycerol + ATP => ADP + proton + 1,2-diisoheptadecanoyl-sn-glycerol 3-phosphate (15-methyl-hexadecanoyl, iso-C17)  (cytosol)
   Genes: U11_RS11275
   MetaNetX MNXR28710

100. glycerol-3-phosphate cytidylyltransferase, EC 2.7.7.39
   CTP + Glycerol 3-phosphate + proton => CDPglycerol + Diphosphate  (cytosol)
   Genes: U11_RS06825
   MetaNetX MNXR99874

101. Glycerol-3-Phosphate Dehydrogenase (NAD), EC 1.1.1.94
   Glycerol 3-phosphate + Nicotinamide adenine dinucleotide <=> Dihydroxyacetone phosphate + proton + Nicotinamide adenine dinucleotide - reduced  (cytosol)
   Genes: U11_RS10810
   MetaNetX MNXR2438

102. Alkaline Phosphatase, EC 3.1.3.1
   Dihydroxyacetone phosphate + Water => glycerone + hydrogenphosphate  (cytosol)
   Genes: U11_RS16525
   MetaNetX MNXR662

103. glycerol-3-phosphate dehydrogenase (NADP), EC 1.1.1.94
   Glycerol 3-phosphate + Nicotinamide adenine dinucleotide phosphate => Dihydroxyacetone phosphate + proton + Nicotinamide adenine dinucleotide phosphate - reduced  (cytosol)
   Genes: U11_RS10810
   Rhea 11099; KEGG R00844; MetaNetX MNXR99877

104. glycerol-3-phosphate dehydrogenase (ubiquinone-8), EC 1.1.99.5
   Glycerol 3-phosphate + Ubiquinone-8 => Dihydroxyacetone phosphate + Ubiquinol-8  (cytosol)
   Genes: U11_RS09965
   MetaNetX MNXR69074

105. glycerol-3-phosphate dehydrogenase (menaquinone-8), EC 1.1.99.5
   Glycerol 3-phosphate + Menaquinone 8 => Dihydroxyacetone phosphate + Menaquinol 8  (cytosol)
   Genes: U11_RS09965
   MetaNetX MNXR26706

106. glycerol-3-phosphate dehydrogenase (demethylmenaquinone-8), EC 1.1.99.5
   2-Demethylmenaquinone 8 + Glycerol 3-phosphate => 2-Demethylmenaquinol 8 + Dihydroxyacetone phosphate  (cytosol)
   Genes: U11_RS09965
   MetaNetX MNXR69075

107. glycerol 3 phosphate dehydrogenase FAD irreversible
   Flavin adenine dinucleotide oxidized + Glycerol 3-phosphate => Dihydroxyacetone phosphate + Flavin adenine dinucleotide reduced  (cytosol)
   Genes: U11_RS09965

108. Phosphatidylserine syntase (n-C18:0), EC 2.7.8.8
   CDP-1,2-dioctadecanoylglycerol + L-serine => CMP + proton + phosphatidylserine (dioctadecanoyl, n-C18:0)  (cytosol)
   MetaNetX MNXR69817

109. Phosphatidylserine decarboxylase (n-C18:0), EC 4.1.1.65
   proton + phosphatidylserine (dioctadecanoyl, n-C18:0) => Carbon dioxide + phosphatidylethanolamine (dioctadecanoyl, n-C18:0)  (cytosol)
   MetaNetX MNXR69806

110. anteisopentadecanoyl-UDP-glucosyltransferase (monoglucosyl)
   1,2-Dianteisopentadecanoyl-sn-glycerol + UDPglucose <=> proton + Monoglucosyl-1,2 dianteisopentadecanoylglycerol + UDP  (cytosol)
   Genes: U11_RS08565
   MetaNetX MNXR80532

111. anteisopentadecanoyl-UDP-glucosyltransferase (diglucosyl)
   Monoglucosyl-1,2 dianteisopentadecanoylglycerol + UDPglucose <=> Diglucosyl-1,2 dianteisopentadecanoylglycerol + proton + UDP  (cytosol)
   Genes: U11_RS08565
   MetaNetX MNXR80523

112. 6-carboxyhexanoate-CoA ligase, EC 6.2.1.14
   ATP + Coenzyme A + Pimelate => AMP + Pimeloyl-CoA + Diphosphate  (cytosol)
   MetaNetX MNXR1141

113. diacylglycerol kinase (n-C12:0), EC 2.7.1.107
   1,2-Diacyl-sn-glycerol (didodecanoyl, n-C12:0) + ATP => ADP + proton + 1,2-didodecanoyl-sn-glycerol 3-phosphate  (cytosol)
   Genes: U11_RS11275
   MetaNetX MNXR94179

114. diacylglycerol kinase (n-C14:0), EC 2.7.1.107
   1,2-Diacyl-sn-glycerol (ditetradecanoyl, n-C14:0) + ATP => ADP + proton + 1,2-ditetradecanoyl-sn-glycerol 3-phosphate  (cytosol)
   Genes: U11_RS11275
   MetaNetX MNXR94180

115. diacylglycerol kinase (n-C14:1), EC 2.7.1.107
   1,2-Diacyl-sn-glycerol (ditetradec-7-enoyl, n-C14:1) + ATP => ADP + proton + 1,2-ditetradec-7-enoyl-sn-glycerol 3-phosphate  (cytosol)
   Genes: U11_RS11275
   MetaNetX MNXR94181

116. diacylglycerol kinase (n-C16:0), EC 2.7.1.107
   1,2-Diacyl-sn-glycerol (dihexadecanoyl, n-C16:0) + ATP => ADP + proton + 1,2-dihexadecanoyl-sn-glycerol 3-phosphate  (cytosol)
   Genes: U11_RS11275
   MetaNetX MNXR82117

117. diacylglycerol kinase (n-C16:1), EC 2.7.1.107
   1,2-Diacyl-sn-glycerol (dihexadec-9-enoyl, n-C16:1) + ATP => ADP + proton + 1,2-dihexadec-9-enoyl-sn-glycerol 3-phosphate  (cytosol)
   Genes: U11_RS11275
   MetaNetX MNXR94182

118. diacylglycerol kinase (n-C18:1), EC 2.7.1.107
   1,2-Diacyl-sn-glycerol (dioctadec-11-enoyl, n-C18:1) + ATP => ADP + proton + 1,2-dioctadec-11-enoyl-sn-glycerol 3-phosphate  (cytosol)
   Genes: U11_RS11275
   MetaNetX MNXR94184

119. Glycerophosphodiester Phosphodiesterase (Glycerophosphocholine), EC 3.1.4.2, 3.1.4.46
   sn-Glycero-3-phosphocholine + Water => Choline + Glycerol 3-phosphate + proton  (cytosol)
   Genes: (U11_RS09060 or U11_RS17110) or (U11_RS12005 or U11_RS04830 or U11_RS08285)
   Rhea 16064; KEGG R01030; MetaNetX MNXR100410

120. anteisopentadecanoyl-Diacylglycerol kinase, EC 2.7.1.107
   1,2-Dianteisopentadecanoyl-sn-glycerol + ATP => ADP + proton + 1,2-dianteisopentadecanoyl-sn-glycerol 3-phosphate (12-methyl-tetradecanoyl, anteiso-C15)  (cytosol)
   Genes: U11_RS11275
   MetaNetX MNXR28714

121. isohexadecanoyl-Diacylglycerol kinase, EC 2.7.1.107
   1,2-Diisohexadecanoyl-sn-glycerol + ATP => ADP + proton + 1,2-diisohexadecanoyl-sn-glycerol 3-phosphate (14-methyl-pentadecanoyl, iso-C16)  (cytosol)
   Genes: U11_RS11275
   MetaNetX MNXR28715

122. isopentadecanoyl-Diacylglycerol kinase, EC 2.7.1.107
   1,2-Diisopentadecanoyl-sn-glycerol + ATP => ADP + proton + 1,2-diisopentadecanoyl-sn-glycerol 3-phosphate (13-methyl-tetradecanoyl, iso-C15)  (cytosol)
   Genes: U11_RS11275
   MetaNetX MNXR28713

123. isotetradecanoyl-Diacylglycerol kinase, EC 2.7.1.107
   1,2-Diisotetradecanoyl-sn-glycerol + ATP => ADP + proton + 1,2-diisotetradecanoyl-sn-glycerol 3-phosphate (12-methyl-tridecanoyl, iso-C14)  (cytosol)
   Genes: U11_RS11275
   MetaNetX MNXR28712

124. Lysophospholipase L1 (2-acylglycerophosphoethanolamine, n-C12:0), EC 3.1.1.5
   1-Acyl-sn-glycero-3-phosphoethanolamine (n-C12:0) + Water => laurate + sn-Glycero-3-phosphoethanolamine + proton  (cytosol)
   Genes: U11_RS09970 or U11_RS12210
   MetaNetX MNXR94194

125. Glycerophosphodiester phosphodiesterase (Glycerophosphoethanolamine), EC 3.1.4.46
   sn-Glycero-3-phosphoethanolamine + Water => Ethanolamine + Glycerol 3-phosphate + proton  (cytosol)
   Genes: (U11_RS17110 or U11_RS09060) or (U11_RS12005 or U11_RS08285 or U11_RS04830)
   MetaNetX MNXR2803

126. Lysophospholipase L1 (2-acylglycerophosphoethanolamine, n-C14:0), EC 3.1.1.5
   1-Acyl-sn-glycero-3-phosphoethanolamine (n-C14:0) + Water => sn-Glycero-3-phosphoethanolamine + proton + tetradecanoate (n-C14:0)  (cytosol)
   Genes: U11_RS12210 or U11_RS09970
   MetaNetX MNXR3277

127. Lysophospholipase L1 (2-acylglycerophosphoethanolamine, n-C14:1), EC 3.1.1.5
   1-Acyl-sn-glycero-3-phosphoethanolamine (n-C14:1) + Water => sn-Glycero-3-phosphoethanolamine + proton + tetradecenoate (n-C14:1)  (cytosol)
   Genes: U11_RS12210 or U11_RS09970
   MetaNetX MNXR94195

128. Lysophospholipase L1 (2-acylglycerophosphoethanolamine, n-C16:0), EC 3.1.1.5
   1-Acyl-sn-glycero-3-phosphoethanolamine (n-C16:0) + Water => sn-Glycero-3-phosphoethanolamine + proton + Hexadecanoate (n-C16:0)  (cytosol)
   Genes: U11_RS12210 or U11_RS09970
   MetaNetX MNXR3279

129. Lysophospholipase L1 (2-acylglycerophosphoethanolamine, n-C16:1), EC 3.1.1.5
   1-Acyl-sn-glycero-3-phosphoethanolamine (n-C16:1) + Water => sn-Glycero-3-phosphoethanolamine + proton + Hexadecenoate (n-C16:1)  (cytosol)
   Genes: U11_RS12210 or U11_RS09970
   MetaNetX MNXR94196

130. Lysophospholipase L1 (2-acylglycerophosphoethanolamine, n-C18:0), EC 3.1.1.5
   1-Acyl-sn-glycero-3-phosphoethanolamine (n-C18:0) + Water => sn-Glycero-3-phosphoethanolamine + proton + octadecanoate (n-C18:0)  (cytosol)
   Genes: U11_RS09970 or U11_RS12210
   MetaNetX MNXR80382

131. Lysophospholipase L1 (2-acylglycerophosphoethanolamine, n-C18:1), EC 3.1.1.5
   1-Acyl-sn-glycero-3-phosphoethanolamine (n-C18:1) + Water => sn-Glycero-3-phosphoethanolamine + proton + octadecenoate (n-C18:1)  (cytosol)
   Genes: U11_RS09970 or U11_RS12210
   MetaNetX MNXR80383

132. Lysophospholipase L1 (2-acylglycerophosphoglycerol, n-C12:0), EC 3.1.1.5
   1-Acyl-sn-glycero-3-phosphoglycerol (n-C12:0) + Water => laurate + Glycerophosphoglycerol + proton  (cytosol)
   Genes: U11_RS09970 or U11_RS12210
   MetaNetX MNXR94197

133. Glycerophosphodiester phosphodiesterase (Glycerophosphoglycerol), EC 3.1.4.46
   Glycerophosphoglycerol + Water => Glycerol 3-phosphate + Glycerol + proton  (cytosol)
   Genes: (U11_RS09060 or U11_RS17110) or (U11_RS04830 or U11_RS08285 or U11_RS12005)
   MetaNetX MNXR69183

134. Lysophospholipase L1 (2-acylglycerophosphoglycerol, n-C14:0), EC 3.1.1.5
   1-Acyl-sn-glycero-3-phosphoglycerol (n-C14:0) + Water => Glycerophosphoglycerol + proton + tetradecanoate (n-C14:0)  (cytosol)
   Genes: U11_RS09970 or U11_RS12210
   MetaNetX MNXR94198

135. Lysophospholipase L1 (2-acylglycerophosphoglycerol, n-C14:1), EC 3.1.1.5
   1-Acyl-sn-glycero-3-phosphoglycerol (n-C14:1) + Water => Glycerophosphoglycerol + proton + tetradecenoate (n-C14:1)  (cytosol)
   Genes: U11_RS12210 or U11_RS09970
   MetaNetX MNXR94199

136. Lysophospholipase L1 (2-acylglycerophosphoglycerol, n-C16:0), EC 3.1.1.5
   1-Acyl-sn-glycero-3-phosphoglycerol (n-C16:0) + Water => Glycerophosphoglycerol + proton + Hexadecanoate (n-C16:0)  (cytosol)
   Genes: U11_RS12210 or U11_RS09970
   MetaNetX MNXR94200

137. Lysophospholipase L1 (2-acylglycerophosphoglycerol, n-C16:1), EC 3.1.1.5
   1-Acyl-sn-glycero-3-phosphoglycerol (n-C16:1) + Water => Glycerophosphoglycerol + proton + Hexadecenoate (n-C16:1)  (cytosol)
   Genes: U11_RS09970 or U11_RS12210
   MetaNetX MNXR94201

138. Lysophospholipase L1 (2-acylglycerophosphoglycerol, n-C18:0), EC 3.1.1.5
   1-Acyl-sn-glycero-3-phosphoglycerol (n-C18:0) + Water => Glycerophosphoglycerol + proton + octadecanoate (n-C18:0)  (cytosol)
   Genes: U11_RS12210 or U11_RS09970
   MetaNetX MNXR94202

139. Lysophospholipase L1 (2-acylglycerophosphoglycerol, n-C18:1), EC 3.1.1.5
   1-Acyl-sn-glycero-3-phosphoglycerol (n-C18:1) + Water => Glycerophosphoglycerol + proton + octadecenoate (n-C18:1)  (cytosol)
   Genes: U11_RS09970 or U11_RS12210
   MetaNetX MNXR69346

140. Lysophospholipase L2 (2-acylglycerophosphotidate, n-C12:0), EC 3.1.1.5
   2-dodecanoyl-sn-glycerol 3-phosphate + Water => laurate + Glycerol 3-phosphate + 2 proton  (cytosol)
   Genes: U11_RS09970 or U11_RS12210
   MetaNetX MNXR69347

141. Lysophospholipase L2 (2-acylglycerophosphotidate, n-C14:0), EC 3.1.1.5
   2-tetradecanoyl-sn-glycerol 3-phosphate + Water => Glycerol 3-phosphate + 2 proton + tetradecanoate (n-C14:0)  (cytosol)
   Genes: U11_RS12210 or U11_RS09970
   MetaNetX MNXR69348

142. Lysophospholipase L2 (2-acylglycerophosphotidate, n-C14:1), EC 3.1.1.5
   2-tetradec-7-enoyl-sn-glycerol 3-phosphate + Water => Glycerol 3-phosphate + 2 proton + tetradecenoate (n-C14:1)  (cytosol)
   Genes: U11_RS12210 or U11_RS09970
   MetaNetX MNXR69349

143. Lysophospholipase L2 (2-acylglycerophosphotidate, n-C16:0), EC 3.1.1.5
   2-hexadecanoyl-sn-glycerol 3-phosphate + Water => Glycerol 3-phosphate + 2 proton + Hexadecanoate (n-C16:0)  (cytosol)
   Genes: U11_RS09970 or U11_RS12210
   MetaNetX MNXR83224

144. Lysophospholipase L2 (2-acylglycerophosphotidate, n-C16:1), EC 3.1.1.5
   2-hexadec-9-enoyl-sn-glycerol 3-phosphate + Water => Glycerol 3-phosphate + 2 proton + Hexadecenoate (n-C16:1)  (cytosol)
   Genes: U11_RS09970 or U11_RS12210
   MetaNetX MNXR80385

145. Lysophospholipase L2 (2-acylglycerophosphotidate, n-C18:0), EC 3.1.1.5
   2-octadecanoyl-sn-glycerol 3-phosphate + Water => Glycerol 3-phosphate + 2 proton + octadecanoate (n-C18:0)  (cytosol)
   Genes: U11_RS12210 or U11_RS09970
   MetaNetX MNXR83225

146. Lysophospholipase L2 (2-acylglycerophosphotidate, n-C18:1), EC 3.1.1.5
   2-octadec-11-enoyl-sn-glycerol 3-phosphate + Water => Glycerol 3-phosphate + 2 proton + octadecenoate (n-C18:1)  (cytosol)
   Genes: U11_RS12210 or U11_RS09970
   MetaNetX MNXR69352

147. Lysophospholipase L2 (2-acylglycerophosphoethanolamine, n-C12:0), EC 3.1.1.5
   2-Acyl-sn-glycero-3-phosphoethanolamine (n-C12:0) + Water => laurate + sn-Glycero-3-phosphoethanolamine + proton  (cytosol)
   Genes: U11_RS09970 or U11_RS12210
   MetaNetX MNXR94217

148. Lysophospholipase L2 (2-acylglycerophosphoethanolamine, n-C14:0), EC 3.1.1.5
   2-Acyl-sn-glycero-3-phosphoethanolamine (n-C14:0) + Water => sn-Glycero-3-phosphoethanolamine + proton + tetradecanoate (n-C14:0)  (cytosol)
   Genes: U11_RS12210 or U11_RS09970
   MetaNetX MNXR3312

149. Lysophospholipase L2 (2-acylglycerophosphoethanolamine, n-C14:1), EC 3.1.1.5
   2-Acyl-sn-glycero-3-phosphoethanolamine (n-C14:1) + Water => sn-Glycero-3-phosphoethanolamine + proton + tetradecenoate (n-C14:1)  (cytosol)
   Genes: U11_RS12210 or U11_RS09970
   MetaNetX MNXR94218

150. Lysophospholipase L2 (2-acylglycerophosphoethanolamine, n-C16:0), EC 3.1.1.5
   2-Acyl-sn-glycero-3-phosphoethanolamine (n-C16:0) + Water => sn-Glycero-3-phosphoethanolamine + proton + Hexadecanoate (n-C16:0)  (cytosol)
   Genes: U11_RS09970 or U11_RS12210
   MetaNetX MNXR69370

151. Lysophospholipase L2 (2-acylglycerophosphoethanolamine, n-C16:1), EC 3.1.1.5
   2-Acyl-sn-glycero-3-phosphoethanolamine (n-C16:1) + Water => sn-Glycero-3-phosphoethanolamine + proton + Hexadecenoate (n-C16:1)  (cytosol)
   Genes: U11_RS09970 or U11_RS12210
   MetaNetX MNXR94219

152. Lysophospholipase L2 (2-acylglycerophosphoethanolamine, n-C18:0), EC 3.1.1.5
   2-Acyl-sn-glycero-3-phosphoethanolamine (n-C18:0) + Water => sn-Glycero-3-phosphoethanolamine + proton + octadecanoate (n-C18:0)  (cytosol)
   Genes: U11_RS12210 or U11_RS09970
   MetaNetX MNXR69371

153. Lysophospholipase L2 (2-acylglycerophosphoethanolamine, n-C18:1), EC 3.1.1.5
   2-Acyl-sn-glycero-3-phosphoethanolamine (n-C18:1) + Water => sn-Glycero-3-phosphoethanolamine + proton + octadecenoate (n-C18:1)  (cytosol)
   Genes: U11_RS09970 or U11_RS12210
   MetaNetX MNXR94220

154. Lysophospholipase L2 (2-acylglycerophosphoglycerol, n-C12:0), EC 3.1.1.5
   2-Acyl-sn-glycero-3-phosphoglycerol (n-C12:0) + Water => laurate + Glycerophosphoglycerol + proton  (cytosol)
   Genes: U11_RS12210 or U11_RS09970
   MetaNetX MNXR94221

155. Lysophospholipase L2 (2-acylglycerophosphoglycerol, n-C14:0), EC 3.1.1.5
   2-Acyl-sn-glycero-3-phosphoglycerol (n-C14:0) + Water => Glycerophosphoglycerol + proton + tetradecanoate (n-C14:0)  (cytosol)
   Genes: U11_RS12210 or U11_RS09970
   MetaNetX MNXR94222

156. Lysophospholipase L2 (2-acylglycerophosphoglycerol, n-C14:1), EC 3.1.1.5
   2-Acyl-sn-glycero-3-phosphoglycerol (n-C14:1) + Water => Glycerophosphoglycerol + proton + tetradecenoate (n-C14:1)  (cytosol)
   Genes: U11_RS09970 or U11_RS12210
   MetaNetX MNXR94223

157. Lysophospholipase L2 (2-acylglycerophosphoglycerol, n-C16:0), EC 3.1.1.5
   2-Acyl-sn-glycero-3-phosphoglycerol (n-C16:0) + Water => Glycerophosphoglycerol + proton + Hexadecanoate (n-C16:0)  (cytosol)
   Genes: U11_RS12210 or U11_RS09970
   MetaNetX MNXR94224

158. Lysophospholipase L2 (2-acylglycerophosphoglycerol, n-C16:1), EC 3.1.1.5
   2-Acyl-sn-glycero-3-phosphoglycerol (n-C16:1) + Water => Glycerophosphoglycerol + proton + Hexadecenoate (n-C16:1)  (cytosol)
   Genes: U11_RS09970 or U11_RS12210
   MetaNetX MNXR94225

159. Lysophospholipase L2 (2-acylglycerophosphoglycerol, n-C18:0), EC 3.1.1.5
   2-Acyl-sn-glycero-3-phosphoglycerol (n-C18:0) + Water => Glycerophosphoglycerol + proton + octadecanoate (n-C18:0)  (cytosol)
   Genes: U11_RS12210 or U11_RS09970
   MetaNetX MNXR94226

160. Lysophospholipase L2 (2-acylglycerophosphoglycerol, n-C18:1), EC 3.1.1.5
   2-Acyl-sn-glycero-3-phosphoglycerol (n-C18:1) + Water => Glycerophosphoglycerol + proton + octadecenoate (n-C18:1)  (cytosol)
   Genes: U11_RS12210 or U11_RS09970
   MetaNetX MNXR94227

Subsystem: Glycerophospholipid metabolism